One subsystem of 515619.6 (emmamglass/PATHGENN), a genome-scale metabolic model of Agathobacter rectalis ATCC 33656: 5 reactions and 3 genes.
The model file names no subsystems; reactions are grouped by the subsystem or pathway that their identifiers have in BiGG, VMH, KEGG or MetaCyc, so a group may be only a fragment of its pathway.
Identifiers like arf:AR1Y2_2497 are KEGG genes, often of other species, which seem to stand in for this genome's matching genes.

1. rxn02527, EC 1.1.1.-
   Butanal + NADH + H+ <-> n-Butanol + NAD  (cytosol)
   Genes: arf:AR1Y2_2497

2. ENZRXN-201-RXN, EC 1.1.1.-
   NADPH + H+ + Butanal <-> NADP + n-Butanol  (cytosol)
   Genes: arf:AR1Y2_2497

3. Butanoyl-Coa:Phosphate Butanoyltransferase, EC 2.3.1.19
   Phosphate + Butyryl-CoA <-> Butanoylphosphate + CoA  (cytosol)
   Genes: ddf:DEFDS_1240

4. (S,S)-Butane-2,3-diol:NAD+ oxidoreductase, EC 1.1.1.76
   (S,S)-2,3-Butanediol + NAD <-> NADH + H+ + ACTN  (cytosol)
   Genes: tvu:AB849_000390

5. Acetoin:NAD+ oxidoreductase, EC 1.1.1.-, 1.1.1.304, 1.1.1.5
   ACTN + NAD <-> DTYL + NADH + H+  (cytosol)
   Genes: tvu:AB849_000390

Subsystem: Butanoate metabolism